Sulfur cycle - Kingella kingae
KEGG pathway kki01320
Organism: Kingella kingae (Prokaryotes > Bacteria > Betaproteobacteria > Kingella)
Projected from a reference pathway through KEGG orthologs, so not all of it need apply to this organism.
Only part of this genome's gene assignments is listed here.
Class: Pathway map

Sulfur is one of the six most common chemical elements CHNOPS that constitute living organisms. This map shows a biogeochemical cycle of sulfur compounds and how different microorganisms are responsible for chemical transformations under different environments including atmospheric, hydrospheric and lithospheric environments. Details of chemical reactions and responsible enzymes are shown in map00920 for Sulfur metabolism. Here chemical transformations are represented by KEGG modules, including sulfur reduction from elemental sulfur to hydrogen sulfide by sulfur-reducing bacteria and archaea, sulfide oxidation from hydrogen sulfide to elemental sulfur by sulfur-oxidizing phototrophs, sulfur oxidataion from thiosulfate to sulfate by sulfur-oxidizing chemotrophs, dissimilatory sulfate reduction by sulfate-reducing bacteria and archaea, and assimilatory sulfate reduction by both prokaryotes and eukaryotes excluding animals.

## Reactions
- Hydrogen sulfide => L-Cysteine. O-Acetyl-L-serine + Hydrogen sulfide <=> L-Cysteine + Acetate (R00897, EC 2.5.1.47). Catalysed by cysteine synthase: cysK (KKKWG1_2211).

## Modules complete in this genome
- Cysteine biosynthesis, serine => cysteine (M00021)
